Generated from BioCyc Pathway/Genome Database (eriwitt/SBMLComp): incomplete reductive TCA cycle
Organism: an organism or community that the file does not name
3 reactions and 7 genes.
The model file names no subsystems; reactions are grouped by the subsystem or pathway that their identifiers have in BiGG, VMH, KEGG or MetaCyc, so a group may be only a fragment of its pathway.

- 2-oxoglutarate + CoA + 2 an oxidized ferredoxin [iron-sulfur] cluster <-> succinyl-CoA + CO2 + 2 a reduced ferredoxin [iron-sulfur] cluster + H+ in the CCO-CYTOSOL. 2-OXOGLUTARATE-SYNTHASE-RXN (EC 1.2.7.3), encoded by (SFUM_RS16235) or (SFUM_RS06095) or (SFUM_RS00090) or (SFUM_RS00100) or (SFUM_RS06085).
- succinate + CoA + ATP <-> succinyl-CoA + ADP + phosphate in the CCO-CYTOSOL. Succinate:CoA ligase (ADP-forming) (EC 6.2.1.5), encoded by SFUM_RS08800.
- pyruvate + hydrogencarbonate + ATP -> H+ + oxaloacetate + ADP + phosphate in the CCO-CYTOSOL. Pyruvate:carbon-dioxide ligase (ADP-forming) (EC 6.4.1.1), encoded by SFUM_RS03485.